R_intestinalis_L182 (cumbof/muODE): UDP-alpha-D-galactose biosynthesis
Organism: an organism or community that the file does not name
3 reactions and 2 genes.

1. UDPglucose 4-epimerase (rxn00214_c0), EC 5.1.3.2
   UDP-glucose <=> UDP-galactose  (cytosol)
   Genes: LR027880_1_2095 or LR027880_1_3649
   MetaNetX MNXR105057

2. UDP-N-acetyl-D-glucosamine 4-epimerase (rxn00295_c0), EC 5.1.3.2
   UDP-N-acetylglucosamine <=> UDP-N-acetyl-D-galactosamine  (cytosol)
   Genes: LR027880_1_2095
   KEGG R00418; MetaNetX MNXR105027

3. dTDPglucose 4-epimerase (rxn02138_c0), EC 5.1.3.2
   dTDPglucose <=> dTDP-galactose  (cytosol)
   Genes: LR027880_1_2095 or LR027880_1_3649
   KEGG R02984; MetaNetX MNXR107867